# Cardiolipin Biosynthesis CL(a-13:0/i-12:0/i-19:0/i-16:0)[rac] (SMP0553511)

Organism: Bos taurus
Category: Metabolite Pathway / Metabolic
Propagated by homology from SMP0375725

## Reactions among these elements
1. Dihydroxyacetone phosphate + NADH => Glycerol 3-phosphate + NAD; enzyme: Glycerol-3-phosphate dehydrogenase [NAD(+)], cytoplasmic (GPD1)
2. Anteisotridecanoyl-CoA + Glycerol 3-phosphate => Coenzyme A + LysoPA(a-13:0/0:0); enzyme: Glycerol-3-phosphate acyltransferase
3. LysoPA(a-13:0/0:0) + Isododecanoyl-CoA => PA(a-13:0/i-12:0) + Coenzyme A; enzyme: 1-Acyl-sn-glycerol-3-phosphate acyltransferase epsilon
4. Cytidine triphosphate + PA(a-13:0/i-12:0) => Pyrophosphate + CDP-DG(a-13:0/i-12:0); enzyme: Phosphatidate cytidylyltransferase 2
5. CDP-DG(a-13:0/i-12:0) + Glycerol 3-phosphate => PGP(a-13:0/i-12:0) + Cytidine monophosphate; enzyme: CDP-diacylglycerol--glycerol-3-phosphate 3-phosphatidyltransferase, mitochondrial

## Proteins
Glycerol-3-phosphate dehydrogenase [NAD(+)], cytoplasmic (GPD1, Q5EA88); Glycerol-3-phosphate dehydrogenase [NAD(+)], cytoplasmic (GPD1, Q2HJE6); Phosphatidate cytidylyltransferase 2 (CDS2, A0JNC1); CDP-diacylglycerol--glycerol-3-phosphate 3-phosphatidyltransferase, mitochondrial (PGS1, Q2KJ28); Glycerol-3-phosphate acyltransferase; 1-Acyl-sn-glycerol-3-phosphate acyltransferase epsilon; Phosphatidylglycerophosphatase and protein-tyrosine phosphatase 1; Cardiolipin synthase

## Genes in the diagram
GPAM, AGPAT4, PTPMT1, CRLS1

## Metabolites
Anteisotridecanoyl-CoA; CDP-DG(a-13:0/i-12:0); CDP-DG(i-19:0/i-16:0); Coenzyme A; Cytidine monophosphate; Cytidine triphosphate; Dihydroxyacetone phosphate; Glycerol 3-phosphate; Hydrogen Ion; Isododecanoyl-CoA; LysoPA(a-13:0/0:0); NAD; NADH; PA(a-13:0/i-12:0); PG(16:0/16:0); PGP(a-13:0/i-12:0); Phosphate; Pyrophosphate; Water

## Summary
Cardiolipin (CL) is an important component of the inner mitochondrial membrane where it constitutes about 20% of the total lipid composition. It is essential for the optimal function of numerous enzymes that are involved in mitochondrial energy metabolism (Wikipedia). Cardiolipin biosynthesis occurs mainly in the mitochondria, but there also exists an alternative synthesis route for CDP-diacylglycerol that takes place in the endoplasmic reticulum. This second route may supplement this pathway. All membrane-localized enzymes are coloured dark green in the image. First, dihydroxyacetone phosphate (or glycerone phosphate) from glycolysis is used by the cytosolic enzyme glycerol-3-phosphate dehydrogenase [NAD(+)] to synthesize sn-glycerol 3-phosphate. Second, the mitochondrial outer membrane enzyme glycerol-3-phosphate acyltransferase esterifies an acyl-group to the sn-1 position of sn-glycerol 3-phosphate to form 1-acyl-sn-glycerol 3-phosphate (lysophosphatidic acid or LPA). Third, the enzyme 1-acyl-sn-glycerol-3-phosphate acyltransferase converts LPA into phosphatidic acid (PA or 1,2-diacyl-sn-glycerol 3-phosphate) by esterifying an acyl-group to the sn-2 position of the glycerol backbone. PA is then transferred to the inner mitochondrial membrane to continue cardiolipin synthesis. Fourth, magnesium-dependent phosphatidate cytidylyltransferase catalyzes the conversion of PA into CDP-diacylglycerol. Fifth, CDP-diacylglycerol--glycerol-3-phosphate 3-phosphatidyltransferase synthesizes phosphatidylglycerophosphate (PGP). Sixth, phosphatidylglycerophosphatase and protein-tyrosine phosphatase dephosphorylates PGP to form phosphatidylglycerol (PG). Last, cardiolipin synthase catalyzes the synthesis of cardiolipin by transferring a phosphatidyl group from a second CDP-diacylglycerol to PG. It requires a divalent metal cation cofactor.

## References
PMID 16305752, PMID 16276094, PMID 19393038